Skeletal Muscle ['T3(81400)'] (ACabbia/tissueModels-distance): Sphingolipid metabolism
Organism: an organism or community that the file does not name
24 reactions and 27 genes.
The model file names no subsystems; reactions are grouped by the subsystem or pathway that their identifiers have in BiGG, VMH, KEGG or MetaCyc, so a group may be only a fragment of its pathway.

1. Lactosylceramide 4-alpha-galactosyltransferase
   beta-D-galactosyl-(1->4)-beta-D-glucosyl-(1<->1)-N-acylsphingosine + UDP-D-galactose(2-) -> H+ + trihexosyl ceramide + UDP(3-)  (Golgi apparatus)
   Genes: HGNC:18149

2. Beta-1,3-galactosyltransferase 3
   trihexosyl ceramide + UDP-N-acetyl-D-galactosamine(2-) -> N-acetyl-beta-D-galactosaminyl-(1->3)-alpha-D-galactosyl-(1->4)-beta-D-galactosyl-(1->4)-beta-D-glucosylceramide + H+ + UDP(3-)  (Golgi apparatus)
   Genes: HGNC:918

3. Beta-1,3-galactosyltransferase 5
   N-acetyl-beta-D-galactosaminyl-(1->3)-alpha-D-galactosyl-(1->4)-beta-D-galactosyl-(1->4)-beta-D-glucosylceramide + UDP-D-galactose(2-) -> beta-D-Galp-(1->3)-beta-D-GalpNAc-(1->3)-alpha-D-Galp-(1->4)-beta-D-Galp-(1->4)-beta-D-Glcp-(1<->1')-Cer + H+ + UDP(3-)  (Golgi apparatus)
   Genes: HGNC:920

4. Galactoside 2-alpha-L-fucosyltransferase 1
   beta-D-Galp-(1->3)-beta-D-GalpNAc-(1->3)-alpha-D-Galp-(1->4)-beta-D-Galp-(1->4)-beta-D-Glcp-(1<->1')-Cer + GDP-L-fucose(2-) -> fucosyl galactosylgloboside + GDP(3-) + H+  (Golgi apparatus)
   Genes: HGNC:4012

5. Galactocerebrosidase
   N-acyl-beta-D-galactosylsphingosine + H2O -> N-acylsphingosine + D-galactose  (lysosome)
   Genes: HGNC:4115

6. N-acylsphingosine amidohydrolase
   N-acylsphingosine + H2O -> fatty acid anion + sphingosine(1+)  (lysosome)
   Genes: HGNC:735

7. Glucosylceramidase
   D-glucosyl-N-acylsphingosine + H2O -> N-acylsphingosine + D-glucopyranose  (cytoplasm)
   Genes: HGNC:4177

8. Beta-galactosidase
   beta-D-galactosyl-(1->4)-beta-D-glucosyl-(1<->1)-N-acylsphingosine + H2O -> D-galactose + D-glucosyl-N-acylsphingosine  (lysosome)
   Genes: (HGNC:4122 and HGNC:4298 and HGNC:7758 and HGNC:9251) or (HGNC:4298 and HGNC:9251)

9. Glucosylceramidase
   D-glucosyl-N-acylsphingosine + H2O -> N-acylsphingosine + D-glucopyranose  (lysosome)
   Genes: HGNC:4177

10. Lactosylceramide alpha-2,3-sialyltransferase, Golgi apparatus
   CMP-N-acetyl-beta-neuraminate(2-) + beta-D-galactosyl-(1->4)-beta-D-glucosyl-(1<->1)-N-acylsphingosine -> CMP(2-) + alpha-N-acetylneuraminosyl-(2->3)-beta-D-galactosyl-(1->4)-beta-D-glucosyl-(1<->1')-N-acylsphingosine(1-) + H+  (Golgi apparatus)
   Genes: HGNC:10872

11. Beta-1,4 N-acetylgalactosaminyltransferase
   alpha-N-acetylneuraminosyl-(2->3)-beta-D-galactosyl-(1->4)-beta-D-glucosyl-(1<->1')-N-acylsphingosine(1-) + UDP-N-acetyl-D-galactosamine(2-) -> beta-D-GalNAc-(1->4)-[alpha-Neu5Ac-(2->3)]-beta-D-Gal-(1->4)-beta-D-Glc-(1<->1')-Cer(1-) + H+ + UDP(3-)  (Golgi apparatus)
   Genes: HGNC:4117

12. Beta-1,3-galactosyltransferase 4
   beta-D-GalNAc-(1->4)-[alpha-Neu5Ac-(2->3)]-beta-D-Gal-(1->4)-beta-D-Glc-(1<->1')-Cer(1-) + UDP-D-galactose(2-) -> alpha-N-acetylneuraminosyl-(2->3)-[beta-D-galactosyl-(1->3)-N-acetyl-beta-D-galactosaminyl-(1->4)]-beta-D-galactosyl-(1->4)-beta-D-glucosyl-(1<->1')--N-acylsphingosine + UDP(3-)  (Golgi apparatus)
   Genes: HGNC:919

13. CMP-N-acetylneuraminate-beta-galactosamide-alpha-2,3-sialyltransferase, Golgi apparatus
   CMP-N-acetyl-beta-neuraminate(2-) + alpha-N-acetylneuraminosyl-(2->3)-[beta-D-galactosyl-(1->3)-N-acetyl-beta-D-galactosaminyl-(1->4)]-beta-D-galactosyl-(1->4)-beta-D-glucosyl-(1<->1')--N-acylsphingosine -> CMP(2-) + alpha-N-acetylneuraminosyl-(2->3)-beta-D-galactosyl-(1->3)-N-acetyl-beta-D-galactosaminyl-(1->4)-[alpha-N-acetylneuraminosyl-(2->3)]-beta-D-galactosyl-(1->4)-beta-D-glucosyl-(1<->1')-N-acylsphingosine  (Golgi apparatus)
   Genes: HGNC:10863

14. Beta-galactoside alpha-2,3-sialyltransferase
   CMP-N-acetyl-beta-neuraminate(2-) + alpha-N-acetylneuraminosyl-(2->3)-beta-D-galactosyl-(1->3)-N-acetyl-beta-D-galactosaminyl-(1->4)-[alpha-N-acetylneuraminosyl-(2->3)]-beta-D-galactosyl-(1->4)-beta-D-glucosyl-(1<->1')-N-acylsphingosine -> CMP(2-) + alpha-Neu5Ac-(2->8)-alpha-Neu5Ac-(2->3)-beta-Gal-(1->3)-beta-GalNAc-(1->4)-[alpha-Neu5Ac-(2->3)]-beta-Gal-(1->4)-beta-Glc-(1<->1')-Cer  (Golgi apparatus)
   Genes: HGNC:17827

15. sphingosine kinase 2, EC 2.7.1.91
   ATP(4-) + sphingosine(1+) -> ADP(3-) + H+ + sphingosine 1-phosphate(1-)  (cytoplasm)
   Genes: HGNC:11240 or HGNC:18859

16. sphinganine-1-phosphate palmitaldehyde-lyase Sphingolipid metabolism EC:4.1.2.27
   sphingosine 1-phosphate(1-) -> Hexadecenal + O-phosphonatoethanaminium(1-)  (cytoplasm)
   Genes: HGNC:10817

17. hexadecanal:NADP+ delta2-oxidoreductase EC:1.3.1.27
   Hexadecenal + H+ + NADPH(4-) -> hexadecanal + NADP(3-)  (cytoplasm)

18. dihydroceramide desaturase
   dihydroceramide + NADP(3-) -> N-acylsphingosine + H+ + NADPH(4-)  (cytoplasm)
   Genes: HGNC:13709 or HGNC:13709 or HGNC:20113

19. Ceramide glucosyltransferase
   N-acylsphingosine + UDP-D-glucose(2-) -> D-glucosyl-N-acylsphingosine + H+ + UDP(3-)  (endoplasmic reticulum)
   Genes: HGNC:12524

20. S-Adenosyl-L-methionine:methylethanolamine phosphate N-methyltransferase Glycerophospholipid metabolism EC:2.1.1.103
   N-methylethanolaminium phosphate(1-) + S-adenosyl-L-methionine <-> N,N-dimethylethanolamine phosphate + S-adenosyl-L-homocysteine + 2 H+  (cytoplasm)

21. S-Adenosyl-L-methionine:phosphodimethylethanolamine N-methyltransferase Glycerophospholipid metabolism EC:2.1.1.103
   N,N-dimethylethanolamine phosphate + S-adenosyl-L-methionine <-> S-adenosyl-L-homocysteine + choline phosphate(1-)  (cytoplasm)

22. dihydrosphingosine N-acyltransferase
   fatty acyl-CoA + sphinganine(1+) -> coenzyme A(4-) + dihydroceramide + 5 H+  (cytoplasm)

23. sphingolipid long chain base kinase (sphinganine), EC 2.7.1.91
   ATP(4-) + sphinganine(1+) -> ADP(3-) + H+ + sphinganine 1-phosphate(1-)  (cytoplasm)
   Genes: HGNC:11240 or HGNC:18859

24. 3-sn-phosphatidate phosphohydrolase Sphingolipid metabolism EC:3.1.3.4
   H2O + sphinganine 1-phosphate(1-) -> phosphate + sphinganine(1+)  (cytoplasm)
   Genes: HGNC:17720 or HGNC:19953 or HGNC:9228 or HGNC:9229 or HGNC:9230

Genes: HGNC:18149, HGNC:735, HGNC:918, HGNC:919, HGNC:920, HGNC:13709, HGNC:20113, HGNC:4012, HGNC:4115, HGNC:4117, HGNC:4177, HGNC:4122, HGNC:4298, HGNC:7758, HGNC:9251, HGNC:10872, HGNC:11240, HGNC:18859, HGNC:10863, HGNC:17827, HGNC:12524, HGNC:10817, HGNC:17720, HGNC:19953, HGNC:9228, HGNC:9229, HGNC:9230